One subsystem of Naive_SpecificModel_matlab (HelikarLab/COMO), a genome-scale metabolic model of Homo sapiens: 446 reactions and 13 genes (part 4 of 5).

281. Excretion of Methyl-hydroxy-gliclazide into hepatic vein
   Methyl-hydroxy-gliclazide [cytoplasm] <=> Methyl-hydroxy-gliclazide [extracellular]
   Note: Major metabolites identified in urine for gliclazide: methyl-OH-gliclazide, ; carboxy-gliclazide (30%), 6-beta-OH gliclazide (11%), 7-alpha, ; beta-OH-gliclazide represents 1% ; 3% respectively, 6-alpha-OH-gliclazide & 4-beta-OH-gliclazide accounted to 2%, dehydro-gliclazide was a minor metabolite.

282. NDERSVitr
   N-desmethyl-rosuvastatin [cytoplasm] <=> N-desmethyl-rosuvastatin [endoplasmic_reticulum]

283. Efflux of N-desmethyl-rosuvastatin into bile
   ATP [cytoplasm] + H2O [cytoplasm] + N-desmethyl-rosuvastatin [cytoplasm] => ADP [cytoplasm] + H+ [cytoplasm] + N-desmethyl-rosuvastatin [extracellular] + Orthophosphate [cytoplasm]
   Genes: ABCG2
   Note: ABCG2 is rosuvastatin efflux transporter

284. NFDOHitr
   hydroxy metabolite of nifedipine [endoplasmic_reticulum] <=> hydroxy metabolite of nifedipine [cytoplasm]

285. Lactonization of hydroxy metabolite of nifedipine in hepatocytes
   H+ + hydroxy metabolite of nifedipine <=> H2O + lactone form of nifedipine  (cytoplasm)
   Note: The most important site of oxidative drug metabolism of nifedipine is the hepatic cytochrome P-450 system, the activity of which can be altered by various factors. In vitro expriments suggested, CYP3A4 ; CYP3A5 both contribute to nifedipine biotransformation in human liver microsomes, with CYP3A5 being metabolically less active than CYP3A4 in general. Direct evidence of extensive trans-hepatic extraction of nifedipine in man has confirmed that the liver is the principal site of first pass metabolism.

286. Exit of lactone form of nifedipine into portal vein
   lactone form of nifedipine [cytoplasm] <=> lactone form of nifedipine [extracellular]
   Note: no transporter has been identified

287. Exit of hydroxy metabolite of nifedipine into portal vein
   hydroxy metabolite of nifedipine [cytoplasm] <=> hydroxy metabolite of nifedipine [extracellular]
   Note: no transporter has been identified

288. Uptake of nifedipine into enterocytes
   Nifedipine [extracellular] <=> Nifedipine [cytoplasm]
   Note: Exact transport protein is not known, hence, difussion is assumed.

289. Oxidation of nifepine to nitropyridine metabolite in hepatocytes
   NADP+ + Nifedipine => H+ + NADPH + Nitropyridine metabolite of nifedipine  (cytoplasm)
   Note: The most important site of oxidative drug metabolism of nifedipine is the hepatic cytochrome P-450 system, the activity of which can be altered by various factors. In vitro expriments suggested, CYP3A4 ; CYP3A5 both contribute to nifedipine biotransformation in human liver microsomes, with CYP3A5 being metabolically less active than CYP3A4 in general. Direct evidence of extensive trans-hepatic extraction of nifedipine in man has confirmed that the liver is the principal site of first pass metabolism.

290. NFDNPYitr
   Nitropyridine metabolite of nifedipine [cytoplasm] <=> Nitropyridine metabolite of nifedipine [endoplasmic_reticulum]

291. Demethylation of nitropyridine metabolite of nifedipine in hepatocytes
   S-Adenosyl-L-Homocysteine + Nitropyridine metabolite of nifedipine => S-Adenosyl-L-Methionine + acid metabolite of nifedipine  (endoplasmic_reticulum)
   Note: The most important site of oxidative drug metabolism of nifedipine is the hepatic cytochrome P-450 system, the activity of which can be altered by various factors. In vitro expriments suggested, CYP3A4 ; CYP3A5 both contribute to nifedipine biotransformation in human liver microsomes, with CYP3A5 being metabolically less active than CYP3A4 in general. Direct evidence of extensive trans-hepatic extraction of nifedipine in man has confirmed that the liver is the principal site of first pass metabolism.

292. Spontaneous conversion of glucuronide to cerivastatin-M22 in hepatocytes
   S-Adenosyl-L-Methionine + cerivastatin-M1-glucuronide => S-Adenosyl-L-Homocysteine + cerivastatin-M22 + D-Glucuronate + H+  (endoplasmic_reticulum)
   Note: glucuronidation is a mjor pathway for inter-conversion of free acid form ; lactone forms, ; subsequent elimination of the drug. CH3 in reactant not accounted for, hence, methyl group acceptor (SAH) ; donor (SAM) added for element & charge balance.

293. Demethylation of 13-O-desmethyl-tacrolimus to 13,31-O-Didesmethyl-tacrolimus in hepatocytes
   13-O-desmethyl tacrolimus, 13-DMT or M-I + S-Adenosyl-L-Homocysteine + H+ => 13,31-O-Didesmethyl-tacrolimus + S-Adenosyl-L-Methionine  (endoplasmic_reticulum)
   Note: First generation metabolites are those directly derived from tacrolimus ; are changed in one position (i.e., mono-demethylated, & hydroxy derivatives). Second generation metabolites are generated by further metabolism of first generation metabolites ; are modified in more than one position (i.e., di-demthylated, & epoxide derivative). Metabolic changes in certain positions, such as 13-O-demethylation, lead to secondary nonenzymatic rearrangement of the macrolide ring resulting in several isomers. One proton added to reactant side for element & charge balance.

294. 13HTACRitr
   13,31-O-Didesmethyl-tacrolimus [endoplasmic_reticulum] <=> 13,31-O-Didesmethyl-tacrolimus [cytoplasm]

295. Efflux of 13,31-O-Didesmethyl-tacrolimus into bile
   13,31-O-Didesmethyl-tacrolimus [cytoplasm] + ATP [cytoplasm] + H2O [cytoplasm] => 13,31-O-Didesmethyl-tacrolimus [extracellular] + ADP [cytoplasm] + H+ [cytoplasm] + Orthophosphate [cytoplasm]
   Note: During an 11-day period, 78 to 95% of the oral dose was excreted predominantly in the feces (urinary excretion accounted for less than 3% of total radioactivity). In both urine ; feces, only trace amounts of unchanged drug were detected (0.3 ; 0.5%, respectively) indicating extensive metabolism. These data indicate that bile is the principal route of elimination. Renal clearance accounts for less than 1% of the total body clearance, suggesting that renal impairment is unlikely to affect the disposition of tacrolimus. The metabolites found in blood were demethyl-tacrolimus ; demethyl-hydroxy-ta

296. Exit of 13,31-O-Didesmethyl-tacrolimus into hepatic vein
   13,31-O-Didesmethyl-tacrolimus [cytoplasm] => 13,31-O-Didesmethyl-tacrolimus [extracellular]
   Note: During an 11-day period, 78 to 95% of the oral dose was excreted predominantly in the feces (urinary excretion accounted for less than 3% of total radioactivity). In both urine ; feces, only trace amounts of unchanged drug were detected (0.3 ; 0.5%, respectively) indicating extensive metabolism. These data indicate that bile is the principal route of elimination. Renal clearance accounts for less than 1% of the total body clearance, suggesting that renal impairment is unlikely to affect the disposition of tacrolimus. The metabolites found in blood were demethyl-tacrolimus ; demethyl-hydroxy-ta

297. Spontaneous conversion of glucuronide to cerivastatin-M31 in hepatocytes
   S-Adenosyl-L-Methionine + cerivastatin-M23-glucuronide => S-Adenosyl-L-Homocysteine + cerivastatin-M31 + D-Glucuronate + H+  (endoplasmic_reticulum)
   Note: glucuronidation is a mjor pathway for inter-conversion of free acid form ; lactone forms, ; subsequent elimination of the drug. CH3 in reactant not accounted for, hence, methyl group acceptor (SAH) ; donor (SAM) added for element & charge balance.

298. Demethylation of 31-O-desmethyl-tacrolimus to 13,31-O-Didesmethyl-tacrolimus in hepatocytes
   31-DMT or M-II, 31-O-desmethyl tacrolimus + S-Adenosyl-L-Homocysteine + H+ => 13,31-O-Didesmethyl-tacrolimus + S-Adenosyl-L-Methionine  (endoplasmic_reticulum)
   Note: First generation metabolites are those directly derived from tacrolimus ; are changed in one position (i.e., mono-demethylated, & hydroxy derivatives). Second generation metabolites are generated by further metabolism of first generation metabolites ; are modified in more than one position (i.e., di-demthylated, & epoxide derivative). Metabolic changes in certain positions, such as 13-O-demethylation, lead to secondary nonenzymatic rearrangement of the macrolide ring resulting in several isomers. One proton added to reactant side for element & charge balance.

299. TMACMPhr
   S-Adenosyl-L-Methionine + H+ + NADPH + NAPQI + Oxygen + 3'-Phosphoadenylyl Sulfate => S-Adenosyl-L-Homocysteine + H2O + NADP+ + Adenosine 3,5-Bismonophosphate + thiomethyl-conjugate-acetaminophen  (endoplasmic_reticulum)

300. Demthylation of tacrolimus to 13-O-desmethyl tacrolimus in hepatocytes
   S-Adenosyl-L-Homocysteine + H+ + Tacrolimus => 13-O-desmethyl tacrolimus, 13-DMT or M-I + S-Adenosyl-L-Methionine  (endoplasmic_reticulum)
   Note: Cytochrome P450 3A (CYP3A) is the subfamily of P450 isoforms responsible for the metabolism of tacrolimus (Sattler et al., 1992; Bader et al., 2000). Four primary metabolites ; four secondary metabolites have been identified in liver microsomal incubations (Iwasaki et al., 1993, 1995). The primary metabolites, which account for most of the metabolic clearance of tacrolimus, are 13-O-desmethyl tacrolimus (13-DMT or M-I), 15-O-desmethyl tacrolimus (15-DMT or M-III), 31-O-desmethyl tacrolimus (31-DMT or M-II), ; 12-hydroxy tacrolimus (12-HT or M-VI).

301. 13DMTitr
   13-O-desmethyl tacrolimus, 13-DMT or M-I [endoplasmic_reticulum] <=> 13-O-desmethyl tacrolimus, 13-DMT or M-I [cytoplasm]

302. Exit of 13-O-desmethyl tacrolimus into portal blood
   13-O-desmethyl tacrolimus, 13-DMT or M-I [cytoplasm] <=> 13-O-desmethyl tacrolimus, 13-DMT or M-I [extracellular]
   Note: Tacrolimus is a drug with high permeability to the intestinal membrane ; the low oral dose, its absorption is considered to complete quickly in the upper intestine after oral administration. The authors have shown that tacrolimus is an intrinsically high-permeability drug, but shows significant site dependence in intestinal permeability. The permeability was found to be highest at jejunum followed by ileum ; colon. Tacrolimus is metabolized in the small intestine, ; the metabolites enter portal blood or lumen.

303. Efflux of 13-O-desmethyl tacrolimus into intestinal lumen by ABC transporter
   13-O-desmethyl tacrolimus, 13-DMT or M-I [cytoplasm] + ATP [cytoplasm] + H2O [cytoplasm] => 13-O-desmethyl tacrolimus, 13-DMT or M-I [extracellular] + ADP [cytoplasm] + H+ [cytoplasm] + Orthophosphate [cytoplasm]
   Note: The metabolites of tacrolimus are better substrates of another active transporter than the parent, thus avoiding inhibition of metabolite efflux by the high concentrations of the parent drug.

304. Demthylation of 13-O-desmethyl tacrolimus to 13,15-O-didesmethyl tacrolimus in hepatocytes
   13-O-desmethyl tacrolimus, 13-DMT or M-I + S-Adenosyl-L-Homocysteine + H+ => 13,15-O-didesmethyl tacrolimus + S-Adenosyl-L-Methionine  (endoplasmic_reticulum)
   Note: Cytochrome P450 3A (CYP3A) is the subfamily of P450 isoforms responsible for the metabolism of tacrolimus (Sattler et al., 1992; Bader et al., 2000). Four primary metabolites ; four secondary metabolites have been identified in liver microsomal incubations (Iwasaki et al., 1993, 1995). The primary metabolites, which account for most of the metabolic clearance of tacrolimus, are 13-O-desmethyl tacrolimus (13-DMT or M-I), 15-O-desmethyl tacrolimus (15-DMT or M-III), 31-O-desmethyl tacrolimus (31-DMT or M-II), ; 12-hydroxy tacrolimus (12-HT or M-VI). One proton added to reactant side for element 

305. 1513TACRitr
   13,15-O-didesmethyl tacrolimus [endoplasmic_reticulum] <=> 13,15-O-didesmethyl tacrolimus [cytoplasm]

306. Exit of 13,15-O-didesmethyl tacrolimus into portal blood
   13,15-O-didesmethyl tacrolimus [cytoplasm] <=> 13,15-O-didesmethyl tacrolimus [extracellular]
   Note: Tacrolimus is a drug with high permeability to the intestinal membrane ; the low oral dose, its absorption is considered to complete quickly in the upper intestine after oral administration. The authors have shown that tacrolimus is an intrinsically high-permeability drug, but shows significant site dependence in intestinal permeability. The permeability was found to be highest at jejunum followed by ileum ; colon. Tacrolimus is metabolized in the small intestine, ; the metabolites enter portal blood or lumen.

307. Efflux of 13,15-O-didesmethyl tacrolimus into intestinal lumen by ABC transporter
   13,15-O-didesmethyl tacrolimus [cytoplasm] + ATP [cytoplasm] + H2O [cytoplasm] => 13,15-O-didesmethyl tacrolimus [extracellular] + ADP [cytoplasm] + H+ [cytoplasm] + Orthophosphate [cytoplasm]
   Note: The metabolites of tacrolimus are better substrates of another active transporter than the parent, thus avoiding inhibition of metabolite efflux by the high concentrations of the parent drug.

308. Demthylation of 15-O-desmethyl tacrolimus to 13,15-O-didesmethyl tacrolimus in hepatocytes
   15-DMT or M-III, 15-O-desmethyl tacrolimus + S-Adenosyl-L-Homocysteine + H+ => 13,15-O-didesmethyl tacrolimus + S-Adenosyl-L-Methionine  (endoplasmic_reticulum)
   Note: First generation metabolites are those directly derived from tacrolimus ; are changed in one position (i.e., mono-demethylated, & hydroxy derivatives). Second generation metabolites are generated by further metabolism of first generation metabolites ; are modified in more than one position (i.e., di-demthylated, & epoxide derivative). Metabolic changes in certain positions, such as 13-O-demethylation, lead to secondary nonenzymatic rearrangement of the macrolide ring resulting in several isomers. One proton added to reactant side for element & charge balance.

309. Demethylation of 15-O-desmethyl tacrolimus to 15, 31-O-Didesmethyl-tacrolimus in hepatocytes
   15-DMT or M-III, 15-O-desmethyl tacrolimus + S-Adenosyl-L-Homocysteine + H+ => 15, 31-O-Didesmethyl-tacrolimus + S-Adenosyl-L-Methionine  (endoplasmic_reticulum)
   Note: First generation metabolites are those directly derived from tacrolimus ; are changed in one position (i.e., mono-demethylated, & hydroxy derivatives). Second generation metabolites are generated by further metabolism of first generation metabolites ; are modified in more than one position (i.e., di-demthylated, & epoxide derivative). Metabolic changes in certain positions, such as 13-O-demethylation, lead to secondary nonenzymatic rearrangement of the macrolide ring resulting in several isomers. One proton added to reactant side for element & charge balance.

310. 1531TACRitr
   15, 31-O-Didesmethyl-tacrolimus [endoplasmic_reticulum] <=> 15, 31-O-Didesmethyl-tacrolimus [cytoplasm]

311. Efflux of 15, 31-O-Didesmethyl-tacrolimus into bile
   15, 31-O-Didesmethyl-tacrolimus [cytoplasm] + ATP [cytoplasm] + H2O [cytoplasm] => 15, 31-O-Didesmethyl-tacrolimus [extracellular] + ADP [cytoplasm] + H+ [cytoplasm] + Orthophosphate [cytoplasm]
   Note: During an 11-day period, 78 to 95% of the oral dose was excreted predominantly in the feces (urinary excretion accounted for less than 3% of total radioactivity). In both urine ; feces, only trace amounts of unchanged drug were detected (0.3 ; 0.5%, respectively) indicating extensive metabolism. These data indicate that bile is the principal route of elimination. Renal clearance accounts for less than 1% of the total body clearance, suggesting that renal impairment is unlikely to affect the disposition of tacrolimus. The metabolites found in blood were demethyl-tacrolimus ; demethyl-hydroxy-ta

312. Exit of 15, 31-O-Didesmethyl-tacrolimus into hepatic vein
   15, 31-O-Didesmethyl-tacrolimus [cytoplasm] => 15, 31-O-Didesmethyl-tacrolimus [extracellular]
   Note: During an 11-day period, 78 to 95% of the oral dose was excreted predominantly in the feces (urinary excretion accounted for less than 3% of total radioactivity). In both urine ; feces, only trace amounts of unchanged drug were detected (0.3 ; 0.5%, respectively) indicating extensive metabolism. These data indicate that bile is the principal route of elimination. Renal clearance accounts for less than 1% of the total body clearance, suggesting that renal impairment is unlikely to affect the disposition of tacrolimus. The metabolites found in blood were demethyl-tacrolimus ; demethyl-hydroxy-ta

313. Demethylation of 31-O-desmethyl tacrolimus to 15, 31-O-Didesmethyl-tacrolimus in hepatocytes
   31-DMT or M-II, 31-O-desmethyl tacrolimus + S-Adenosyl-L-Homocysteine + H+ => 15, 31-O-Didesmethyl-tacrolimus + S-Adenosyl-L-Methionine  (endoplasmic_reticulum)
   Note: First generation metabolites are those directly derived from tacrolimus ; are changed in one position (i.e., mono-demethylated, & hydroxy derivatives). Second generation metabolites are generated by further metabolism of first generation metabolites ; are modified in more than one position (i.e., di-demthylated, & epoxide derivative). Metabolic changes in certain positions, such as 13-O-demethylation, lead to secondary nonenzymatic rearrangement of the macrolide ring resulting in several isomers. One proton added to reactant side for element & charge balance.

314. Demethylation of tacrolimus to 15-O-desmethyl tacrolimus in hepatocytes
   S-Adenosyl-L-Homocysteine + H+ + Tacrolimus => 15-DMT or M-III, 15-O-desmethyl tacrolimus + S-Adenosyl-L-Methionine  (endoplasmic_reticulum)
   Note: Cytochrome P450 3A (CYP3A) is the subfamily of P450 isoforms responsible for the metabolism of tacrolimus (Sattler et al., 1992; Bader et al., 2000). Four primary metabolites ; four secondary metabolites have been identified in liver microsomal incubations (Iwasaki et al., 1993, 1995). The primary metabolites, which account for most of the metabolic clearance of tacrolimus, are 13-O-desmethyl tacrolimus (13-DMT or M-I), 15-O-desmethyl tacrolimus (15-DMT or M-III), 31-O-desmethyl tacrolimus (31-DMT or M-II), ; 12-hydroxy tacrolimus (12-HT or M-VI). One proton added to reactant side for element 

315. 15DMTitr
   15-DMT or M-III, 15-O-desmethyl tacrolimus [endoplasmic_reticulum] <=> 15-DMT or M-III, 15-O-desmethyl tacrolimus [cytoplasm]

316. Exit of 15-O-desmethyl tacrolimus into portal blood
   15-DMT or M-III, 15-O-desmethyl tacrolimus [cytoplasm] <=> 15-DMT or M-III, 15-O-desmethyl tacrolimus [extracellular]
   Note: Tacrolimus is a drug with high permeability to the intestinal membrane ; the low oral dose, its absorption is considered to complete quickly in the upper intestine after oral administration. The authors have shown that tacrolimus is an intrinsically high-permeability drug, but shows significant site dependence in intestinal permeability. The permeability was found to be highest at jejunum followed by ileum ; colon. Tacrolimus is metabolized in the small intestine, ; the metabolites enter portal blood or lumen.

317. Efflux of 15-O-desmethyl tacrolimus into intestinal lumen by ABC transporter
   15-DMT or M-III, 15-O-desmethyl tacrolimus [cytoplasm] + ATP [cytoplasm] + H2O [cytoplasm] => 15-DMT or M-III, 15-O-desmethyl tacrolimus [extracellular] + ADP [cytoplasm] + H+ [cytoplasm] + Orthophosphate [cytoplasm]
   Note: The metabolites of tacrolimus are better substrates of another active transporter than the parent, thus avoiding inhibition of metabolite efflux by the high concentrations of the parent drug.

318. Demethylation of tacrolimus to 31-O-desmethyl tacrolimus in hepatocytes
   S-Adenosyl-L-Homocysteine + H+ + Tacrolimus => 31-DMT or M-II, 31-O-desmethyl tacrolimus + S-Adenosyl-L-Methionine  (endoplasmic_reticulum)
   Note: Cytochrome P450 3A (CYP3A) is the subfamily of P450 isoforms responsible for the metabolism of tacrolimus (Sattler et al., 1992; Bader et al., 2000). Four primary metabolites ; four secondary metabolites have been identified in liver microsomal incubations (Iwasaki et al., 1993, 1995). The primary metabolites, which account for most of the metabolic clearance of tacrolimus, are 13-O-desmethyl tacrolimus (13-DMT or M-I), 15-O-desmethyl tacrolimus (15-DMT or M-III), 31-O-desmethyl tacrolimus (31-DMT or M-II), ; 12-hydroxy tacrolimus (12-HT or M-VI). One proton added to reactant side for element 

319. 31DMTitr
   31-DMT or M-II, 31-O-desmethyl tacrolimus [endoplasmic_reticulum] <=> 31-DMT or M-II, 31-O-desmethyl tacrolimus [cytoplasm]

320. Exit of 31-O-desmethyl tacrolimus into portal blood
   31-DMT or M-II, 31-O-desmethyl tacrolimus [cytoplasm] <=> 31-DMT or M-II, 31-O-desmethyl tacrolimus [extracellular]
   Note: Tacrolimus is a drug with high permeability to the intestinal membrane ; the low oral dose, its absorption is considered to complete quickly in the upper intestine after oral administration. The authors have shown that tacrolimus is an intrinsically high-permeability drug, but shows significant site dependence in intestinal permeability. The permeability was found to be highest at jejunum followed by ileum ; colon. Tacrolimus is metabolized in the small intestine, ; the metabolites enter portal blood or lumen.

321. Efflux of 31-O-desmethyl tacrolimus into intestinal lumen by ABC transporter
   31-DMT or M-II, 31-O-desmethyl tacrolimus [cytoplasm] + ATP [cytoplasm] + H2O [cytoplasm] => 31-DMT or M-II, 31-O-desmethyl tacrolimus [extracellular] + ADP [cytoplasm] + H+ [cytoplasm] + Orthophosphate [cytoplasm]
   Note: The metabolites of tacrolimus are better substrates of another active transporter than the parent, thus avoiding inhibition of metabolite efflux by the high concentrations of the parent drug.

322. Formation of epoxy derivative of tacrolimus in hepatocytes
   3 S-Adenosyl-L-Homocysteine + 3 H+ + Oxygen + Tacrolimus => 3 S-Adenosyl-L-Methionine + 31-O-Desmethyl,19-Hydroxy,37, 39-Epoxy-tacrolimus  (endoplasmic_reticulum)
   Note: First generation metabolites are those directly derived from tacrolimus ; are changed in one position (i.e., mono-demethylated, & hydroxy derivatives). Second generation metabolites are generated by further metabolism of first generation metabolites ; are modified in more than one position (i.e., di-demthylated, & epoxide derivative). Metabolic changes in certain positions, such as 13-O-demethylation, lead to secondary nonenzymatic rearrangement of the macrolide ring resulting in several isomers. Demethylation mechanism added in order to account for loss of methyl groups.

323. Glucuronidation of thiomethyl-acetaminophen conjugate in hepatocytes
   thiomethyl-conjugate-acetaminophen + Uridine-5'-Diphosphate-Glucuronate => glucuronide-thiomethyl-acetaminophen conjugate + H+ + Uridine Diphosphate  (endoplasmic_reticulum)
   Note: minor oxidative metabolites of acetaminophen, i.e., thiomethyl & thiomethyl-sulphoxide are glucuronidated ; sulphated for release into hepatic vein, ; finally in urine. One proton added to prodcut side for element & charge balance.

324. Formation of thiomethyl-sulphoxide-conjugate of acetaminophen in hepatocytes
   H+ + NADPH + Oxygen + thiomethyl-conjugate-acetaminophen => H2O + NADP+ + thiomethyl-sulphoxide-conjugate-acetaminophen  (endoplasmic_reticulum)
   Note: minor oxidative metabolite of acetaminophen

325. THSACMPitr
   thiomethyl-sulphoxide-conjugate-acetaminophen [endoplasmic_reticulum] <=> thiomethyl-sulphoxide-conjugate-acetaminophen [cytoplasm]

326. Sulphation of thiomethyl-sulphoxide-conjugate of acetaminophen in hepatocytes
   3'-Phosphoadenylyl Sulfate + thiomethyl-sulphoxide-conjugate-acetaminophen => H+ + Adenosine 3,5-Bismonophosphate + thiomethyl-sulphoxide-acetaminophen-sulphate  (cytoplasm)
   Note: minor oxidative metabolites of acetaminophen, i.e., thiomethyl & thiomethyl-sulphoxide are glucuronidated ; sulphated for release into hepatic vein, ; finally in urine. One proton added to prodcut side for element & charge balance.

327. Efflux of thiomethyl-sulphoxide-acetaminophen-sulphate into hepatic vein
   ATP [cytoplasm] + H2O [cytoplasm] + thiomethyl-sulphoxide-acetaminophen-sulphate [cytoplasm] => ADP [cytoplasm] + H+ [cytoplasm] + Orthophosphate [cytoplasm] + thiomethyl-sulphoxide-acetaminophen-sulphate [extracellular]
   Note: The urinary metabolites after a therapeutic dose of paracetamol were identified as free paracetamol, paracetamol sulphate, 3-hydroxy-paracetamol-3-sulphate, 3-methoxy-paracetamol sulphate, paracetamol glucuronide, 3-methoxy-paracetamol glucuronide, paracetamol 3-cysteine conjugate ; paracetamol 3-mercapturate.

328. Glucuronidation of thiomethyl-sulphoxide-conjugate of acetaminophen in hepatocytes
   thiomethyl-sulphoxide-conjugate-acetaminophen + Uridine-5'-Diphosphate-Glucuronate => H+ + thiomethyl-sulphoxide-acetaminophen-glucuronide + Uridine Diphosphate  (endoplasmic_reticulum)
   Note: minor oxidative metabolites of acetaminophen, i.e., thiomethyl & thiomethyl-sulphoxide are glucuronidated ; sulphated for release into hepatic vein, ; finally in urine. One proton added to prodcut side for element & charge balance.

329. TSACMGLUCitr
   thiomethyl-sulphoxide-acetaminophen-glucuronide [cytoplasm] <=> thiomethyl-sulphoxide-acetaminophen-glucuronide [endoplasmic_reticulum]

330. TMACMPitr
   thiomethyl-conjugate-acetaminophen [endoplasmic_reticulum] <=> thiomethyl-conjugate-acetaminophen [cytoplasm]

331. Sulphation of thiomethyl-acetaminophen conjugate in hepatocytes
   3'-Phosphoadenylyl Sulfate + thiomethyl-conjugate-acetaminophen => H+ + Adenosine 3,5-Bismonophosphate + sulphate-conjugate of thiomethyl-acetaminophen  (cytoplasm)
   Note: minor oxidative metabolites of acetaminophen, i.e., thiomethyl & thiomethyl-sulphoxide are glucuronidated ; sulphated for release into hepatic vein, ; finally in urine. One proton added to prodcut side for element & charge balance.

332. Efflux of sulphate-thiomethyl-acetaminophen conjugate into hepatic vein
   ATP [cytoplasm] + H2O [cytoplasm] + sulphate-conjugate of thiomethyl-acetaminophen [cytoplasm] => ADP [cytoplasm] + H+ [cytoplasm] + Orthophosphate [cytoplasm] + sulphate-conjugate of thiomethyl-acetaminophen [extracellular]
   Note: The urinary metabolites after a therapeutic dose of paracetamol were identified as free paracetamol, paracetamol sulphate, 3-hydroxy-paracetamol-3-sulphate, 3-methoxy-paracetamol sulphate, paracetamol glucuronide, 3-methoxy-paracetamol glucuronide, paracetamol 3-cysteine conjugate ; paracetamol 3-mercapturate.

333. CRVSM22itr
   cerivastatin-M22 [endoplasmic_reticulum] <=> cerivastatin-M22 [cytoplasm]

334. NFDACitr
   acid metabolite of nifedipine [endoplasmic_reticulum] <=> acid metabolite of nifedipine [cytoplasm]

335. Exit of acid metabolite of nifedipine into portal vein
   acid metabolite of nifedipine [cytoplasm] <=> acid metabolite of nifedipine [extracellular]
   Note: no transporter has been identified

336. Exit of nitropyridine metabolite of nifedipine into portal vein
   Nitropyridine metabolite of nifedipine [cytoplasm] <=> Nitropyridine metabolite of nifedipine [extracellular]
   Note: no transporter has been identified

337. Release of oxypurinol into portal blood
   H+ [cytoplasm] + oxypurinol [cytoplasm] <=> H+ [extracellular] + oxypurinol [extracellular]
   Note: release into the portal blood, same as allopurinol

338. PAPSitr
   3'-Phosphoadenylyl Sulfate [endoplasmic_reticulum] <=> 3'-Phosphoadenylyl Sulfate [cytoplasm]

339. Conjugation of cyclosporine with sulphate for excretion in hepatocytes
   cyclosporine + 3'-Phosphoadenylyl Sulfate => cyclosporine-sulphate + H+ + Adenosine 3,5-Bismonophosphate  (cytoplasm)
   Note: Two phase II metabolites of cyclosporin have been described: a sulfate conjugate ; a glucuronide. The sulfate conjugate has been found in high concentrations in bile ; plasma of cyclosporin treated patients. The glucuronidated metabolite was isolated from human bile. One proton added to product side for element & charge balance.

340. Efflux of cyclosporine-sulphate into bile
   ATP [cytoplasm] + cyclosporine-sulphate [cytoplasm] + H2O [cytoplasm] => ADP [cytoplasm] + cyclosporine-sulphate [extracellular] + H+ [cytoplasm] + Orthophosphate [cytoplasm]
   Evidence: PMID 9626758
   Note: No transport protein has been identified. Hepatic ABCB1 transporter is inhibited by cyclosporine. In rat studies,  Cyclosporine A entered hepatocytes by passive diffusion ; was secreted by p-glycoprotein (PMID: 9626758).

341. Efflux of cyclosporine-sulphate into hepatic vein
   cyclosporine-sulphate [cytoplasm] <=> cyclosporine-sulphate [extracellular]
   Evidence: PMID 9626758
   Note: No transport protein has been identified. Hepatic ABCB1 transporter is inhibited by cyclosporine. In rat studies,  Cyclosporine A entered hepatocytes by passive diffusion ; was secreted by p-glycoprotein (PMID: 9626758).

342. Efflux of pitavastatin by BCRP from the enterocytes into lumen
   ATP [cytoplasm] + H2O [cytoplasm] + pitavastatin [cytoplasm] => ADP [cytoplasm] + H+ [cytoplasm] + Orthophosphate [cytoplasm] + pitavastatin [extracellular]
   Genes: ABCG2
   Note: Pitavastatin is a BCRP substrate.

343. Efflux of pitavastatin from enterocytes into portal blood
   pitavastatin [cytoplasm] <=> pitavastatin [extracellular]
   Note: Among clinically available statins, pravastatin ; rosuvastatin, have been categorized as hydrophilic statins; other statins are lipophilic. Pitavastatin is lipophilic, hence, diffusion reaction is added.

344. PTVSTitr
   pitavastatin [cytoplasm] <=> pitavastatin [endoplasmic_reticulum]

345. Spontaneous conversion of glucuronide to lactone form of pitavastatin in hepatocytes
   pitavastatin-glucuronide => 2 D-Glucuronate + pitavastatin-lactone  (endoplasmic_reticulum)
   Note: The formation of acyl glucuronides is a major metabolic pathway for many compounds containing a carboxylic acid (Faed 1984). These acyl glucuronides can undergo hydrolysis ; are capable of reacting with protein nucleophiles to form covalent adducts (Ding et al. 1995). On the other h;, the characteristic migration of the acyl group, which occurs in ester-type glucuronides, was not observed in the metabolism of pitavastatin (Kojima et al. 1999a). These findings implied that the elimination of pitavastatin acyl glucuronides to its lactone form was rapid, indicating the covalent adducts might be n

346. PTVSTLACitr
   pitavastatin-lactone [endoplasmic_reticulum] <=> pitavastatin-lactone [cytoplasm]

347. Exit of pravastatin-lactone into hepatic vein
   pitavastatin-lactone [cytoplasm] <=> pitavastatin-lactone [extracellular]
   Note: Following a single oral dose of pitavastatin, a mean of 15% (parent compound ; metabolites) of the dose was excreted in the urine, ; a mean of 79% of the dose was excreted in the faeces. The lactone form of pitavastatin, which can be reversibly converted to the parent drug, is found as a major metabolite in plasma following oral administration in animals ; human (Fujino et al. 1999b, Kojima et al. 1999b). This suggests that pitavastatin ; pitavastatin lactone coexist at equilibrium in blood after administration of the drug.

348. PTVSTM13itr
   pitavastatin-M13 [endoplasmic_reticulum] <=> pitavastatin-M13 [cytoplasm]

349. PTVSTM13te
   pitavastatin-M13 [cytoplasm] <=> pitavastatin-M13 [extracellular]

350. Efflux of pitavastatin-M3 into bile
   ATP [cytoplasm] + H2O [cytoplasm] + pitavastatin-M3 [cytoplasm] => ADP [cytoplasm] + H+ [cytoplasm] + Orthophosphate [cytoplasm] + pitavastatin-M3 [extracellular]
   Genes: ABCG2
   Note: ABCG2 involved in efflux of pitavastatin from enterocytes (basolateral side) & hepatocytes (canalicular membrane).

351. PTVSTM3itr
   pitavastatin-M3 [cytoplasm] <=> pitavastatin-M3 [endoplasmic_reticulum]

352. Efflux of rosuvastatin by BCRP from the enterocytes into lumen
   ATP [cytoplasm] + H2O [cytoplasm] + rosuvastatin [cytoplasm] => ADP [cytoplasm] + H+ [cytoplasm] + Orthophosphate [cytoplasm] + rosuvastatin [extracellular]
   Genes: ABCG2
   Note: Rosuvastatin is a BCRP substrate.

353. Exit of rosuvastatin into hepatic vein
   rosuvastatin [cytoplasm] <=> rosuvastatin [extracellular]
   Note: after oral administration, 90% recovered in feces unchanged ; 10% in urine. Elimination of rosuvastatin appears to be primarily via the liver; nonrenal, assumed hepatic clearance represents >70% of total plasma clearance. Nonetheless, the HPLC metabolite profiles in excreta in this trial indicated that most of the rosuvastatin dose was excreted unchanged, suggesting that metabolism is a minor route of clearance. This agrees with the results of in vitro studies indicating that rosuvastatin is not metabolized by human hepatic microsomes ; is only slowly metabolized by human hepatocytes.

354. RSVitr
   rosuvastatin [cytoplasm] <=> rosuvastatin [endoplasmic_reticulum]

355. Glucuronidation of rosuvastatin in hepatocytes
   rosuvastatin + 2 Uridine-5'-Diphosphate-Glucuronate => rosuvastatin-glucuronide + 2 Uridine Diphosphate  (endoplasmic_reticulum)
   Note: Metabolites of rosuvastatin were, however, present in the circulation in this trial, ; 2 metabolites of rosuvastatin were identified in excreta: rosuvastatin-5S-lactone ; N-desmethyl rosuvastatin. The pharmacokinetic variables of rosuvastatin-5S-lactonean inactive metabolite of rosuvastatinhave been assessed in previous trials of rosuvastatin. Glucuronidation is an important intermediate step in formation of lactone forms of the statins.

356. Beta-glucuronidase of rosuvastatin-glucuronide in hepatocytes
   2 H2O + rosuvastatin-glucuronide => 2 D-Glucuronate + 2 H+ + rosuvastatin  (endoplasmic_reticulum)
   Note: Metabolites of rosuvastatin were, however, present in the circulation in this trial, ; 2 metabolites of rosuvastatin were identified in excreta: rosuvastatin-5S-lactone ; N-desmethyl rosuvastatin. The pharmacokinetic variables of rosuvastatin-5S-lactonean inactive metabolite of rosuvastatinhave been assessed in previous trials of rosuvastatin. Glucuronidation is an important intermediate step in formation of lactone forms of the statins. 2 protons added to product side for element & charge balance.

Subsystem: Drug metabolism